2014_10_29_dead (marichards/methanococcus): Pentose phosphate pathway
Organism: an organism or community that the file does not name
5 reactions and 6 genes.
The model file names no subsystems; reactions are grouped by the subsystem or pathway that their identifiers have in BiGG, VMH, KEGG or MetaCyc, so a group may be only a fragment of its pathway.

- Sedoheptulose7-phosphate + Glyceraldehyde3-phosphate ⇌ D-Xylulose5-phosphate + ribose-5-phosphate in the cytosol. Sedoheptulose-7-phosphate:D-glyceraldehyde-3-phosphate (EC 2.2.1.1), encoded by mmp1113 or mmp1115.
- D-Ribulose5-phosphate ⇌ D-Xylulose5-phosphate in the cytosol. D-Ribulose-5-phosphate 3-epimerase (EC 5.1.3.1), encoded by mmp1114.
- ATP + ribose-5-phosphate ⇌ AMP + PRPP in the cytosol. ATP:D-ribose-5-phosphate pyrophosphotransferase (EC 2.7.6.1), encoded by mmp0410.
- ribose-5-phosphate ⇌ D-Ribulose5-phosphate in the cytosol. D-Ribose-5-phosphate ketol-isomerase (EC 5.3.1.6), encoded by mmp1189.
- Sedoheptulose7-phosphate + Glyceraldehyde3-phosphate ⇌ D-fructose-6-phosphate + D-Erythrose4-phosphate in the cytosol. Sedoheptulose-7-phosphate:D-glyceraldehyde-3-phosphate (EC 2.2.1.2), encoded by mmp1308.